Path2Models BMID000000142204: Nicotinate and nicotinamide metabolism
Organism: Streptomyces venezuelae (strain ATCC 10712 / CBS 650.69 / DSM 40230 / JCM 4526 / NBRC 13096 / PD 04745)
20 reactions and 16 genes.
The model assigns no subsystems; reactions are grouped by the KEGG pathway of their KEGG reaction, so a group may be only a fragment of its pathway. Arrows are two-way because the pipeline did not curate directions.

1. Maleate cis-trans-isomerase, EC 5.2.1.1
   fumarate(2-) <=> maleate(2-)  (intracellular)
   Genes: SVEN_5449

2. L-aspartate:oxygen oxidoreductase, EC 1.4.3.16
   H(+) + hydrogen peroxide + Iminoaspartate <=> dioxygen + L-aspartate(1-)  (intracellular)
   Genes: SVEN_3232

3. L-aspartate:NADP+ oxidoreductase (deaminating), EC 1.4.1.21
   H(+) + H(+) + Iminoaspartate + NADPH <=> L-aspartate(1-) + NADP(+)  (intracellular)
   Genes: SVEN_3232

4. L-aspartate:NAD+ oxidoreductase (deaminating), EC 1.4.1.21
   H(+) + H(+) + NADH(2-) + Iminoaspartate <=> L-aspartate(1-) + NAD(+)  (intracellular)
   Genes: SVEN_3232

5. Deamido-NAD+:L-glutamine amido-ligase (AMP-forming), EC 6.3.1.5, 6.3.5.1
   H2O + ATP + deamido-NAD(2-) + L-glutamine zwitterion <=> H(+) + diphosphate(3-) + AMP + NAD(+) + L-glutamate  (intracellular)
   Genes: SVEN_1936 or SVEN_6965

6. deamido-NAD+:ammonia ligase (AMP-forming), EC 6.3.1.5, 6.3.5.1
   H(+) + diphosphate(3-) + AMP + NAD(+) <=> NH4(+) + ATP + deamido-NAD(2-)  (intracellular)
   Genes: SVEN_6965 or SVEN_1936

7. Deamino-NAD+ nucleotidohydrolase, EC 3.6.1.22, 3.6.1.9
   H2O + deamido-NAD(2-) <=> 2 H(+) + AMP + nicotinate beta-D-ribonucleotide  (intracellular)
   Genes: SVEN_4838

8. Nicotinate-nucleotide:pyrophosphate phosphoribosyltransferase (carboxylating), EC 2.4.2.19
   2 H(+) + 5-phosphoribosyl diphosphate + quinolinate(2-) <=> diphosphate(3-) + CO(2) + nicotinate beta-D-ribonucleotide  (intracellular)
   Genes: SVEN_3231

9. Nicotinate D-ribonucleotide phosphohydrolase, EC 3.1.3.5
   nicotinate beta-D-ribonucleotide + H2O <=> beta-D-ribosylnicotinate + phosphate  (intracellular)
   Genes: SVEN_3909

10. Nicotinate D-ribonucleoside:orthophosphate ribosyltransferase, EC 2.4.2.1
   H(+) + nicotinate + alpha-D-ribose 1-phosphate(2-) <=> beta-D-ribosylnicotinate + phosphate  (intracellular)
   Genes: SVEN_4586

11. ATP:nicotinamide-nucleotide adenylyltransferase, EC 2.7.7.1, 2.7.7.18
   H(+) + nicotinate beta-D-ribonucleotide + ATP <=> diphosphate(3-) + deamido-NAD(2-)  (intracellular)
   Genes: SVEN_2361

12. Nicotinate D-ribonucleotide:diphosphate phosphoribosyltransferase, EC 2.4.2.11
   H(+) + nicotinate + 5-phosphoribosyl diphosphate <=> diphosphate(3-) + nicotinate beta-D-ribonucleotide  (intracellular)
   Genes: SVEN_0094 or SVEN_2673

13. ATP:nicotinamide-nucleotide adenylyltransferase, EC 2.7.7.1, 2.7.7.18
   H(+) + ATP + beta-nicotinamide D-ribonucleotide <=> diphosphate(3-) + NAD(+)  (intracellular)
   Genes: SVEN_2361

14. NAD+ phosphohydrolase, EC 3.6.1.22, 3.6.1.9, 6.5.1.2
   H2O + NAD(+) <=> 2 H(+) + AMP + beta-nicotinamide D-ribonucleotide  (intracellular)
   Genes: SVEN_4838

15. Nicotinamide ribonucleotide phosphohydrolase, EC 3.1.3.5
   H2O + beta-nicotinamide D-ribonucleotide <=> beta-nicotinamide D-riboside + phosphate  (intracellular)
   Genes: SVEN_3909

16. N-Ribosylnicotinamide:orthophosphate ribosyltransferase, EC 2.4.2.1
   H(+) + nicotinamide + alpha-D-ribose 1-phosphate(2-) <=> beta-nicotinamide D-riboside + phosphate  (intracellular)
   Genes: SVEN_4586

17. ATP:NAD+ 2'-phosphotransferase, EC 2.7.1.23
   H(+) + NADP(+) + ADP <=> ATP + NAD(+)  (intracellular)
   Genes: SVEN_1419 or SVEN_0639 or SVEN_0640

18. NADPH:NAD+ oxidoreductase, EC 1.6.1.1, 1.6.1.2
   NADPH + NAD(+) <=> NADH(2-) + NADP(+)  (intracellular)
   Genes: SVEN_0639 or SVEN_0640 or SVEN_1419

19. Nicotinamide amidohydrolase, EC 3.5.1.19
   H2O + nicotinamide <=> NH4(+) + nicotinate  (intracellular)
   Genes: SVEN_2674

20. glycerone phosphate:iminosuccinate alkyltransferase (cyclizing), EC 2.5.1.72
   Iminoaspartate + glycerone phosphate <=> 2 H2O + quinolinate(2-) + phosphate  (intracellular)
   Genes: SVEN_1820